Pathway: Metabolic pathways - Pseudomonas fluorescens SBW25 (part 10 of 10)
KEGG pathway pfs01100
Organism: Pseudomonas fluorescens SBW25 (Prokaryotes > Bacteria > other Gammaproteobacteria > Pseudomonas)
Genes are placed on KEGG's reference pathway by orthology. The organism may not use every step.

## Further reactions
  Mannitol <=> D-Mannitol 1-phosphate. D-Mannitol 1-phosphate + H2O <=> Mannitol + Orthophosphate (R02167, EC 3.1.3.22). Catalysed by mannitol-1-/sugar-/sorbitol-6-phosphatase: PFLU_4168.
  Nicotinamide-beta-riboside <=> Nicotinamide D-ribonucleotide. Nicotinamide D-ribonucleotide + H2O <=> Nicotinamide-beta-riboside + Orthophosphate (R02323, EC 3.1.3.5). Catalysed by 5'-nucleotidase: PFLU_1708; 5'/3'-nucleotidase: surE, PFLU_2214.
  Nicotinamide D-ribonucleotide <=> NAD+. NAD+ + H2O <=> AMP + Nicotinamide D-ribonucleotide (R00103, EC 3.6.1.22, 3.6.1.9). Catalysed by NAD+ diphosphatase: PFLU_2778; nucleoside triphosphate diphosphatase: PFLU_4504.
  Nicotinamide D-ribonucleotide <=> NAD+. ATP + Nicotinamide D-ribonucleotide <=> Diphosphate + NAD+ (R00137, EC 2.7.7.18). Catalysed by nicotinate-nucleotide adenylyltransferase: PFLU_5426.
  Nicotinamide D-ribonucleotide <=> Nicotinate D-ribonucleotide. Nicotinamide D-ribonucleotide + H2O <=> Nicotinate D-ribonucleotide + Ammonia (R02322, EC 3.5.1.42). Catalysed by nicotinamide-nucleotide amidase: PFLU_1188.
  Deoxyuridine <=> dUMP. dUMP + H2O <=> Deoxyuridine + Orthophosphate (R02102, EC 3.1.3.5). Catalysed by 5'-nucleotidase: PFLU_1708; 5'/3'-nucleotidase: surE, PFLU_2214.
  (R)-Lactaldehyde <=> Methylglyoxal. (R)-Lactaldehyde + NAD+ <=> Methylglyoxal + NADH + H+ (R02527, EC 1.1.1.79). Catalysed by glyoxylate/hydroxypyruvate reductase: PFLU_4037.
  (R)-S-Lactoylglutathione <=> Methylglyoxal. (R)-S-Lactoylglutathione <=> Glutathione + Methylglyoxal (R02530, EC 4.4.1.5). Catalysed by lactoylglutathione lyase: PFLU_2991.
  2-Keto-D-gluconic acid <=> 6-Phospho-2-dehydro-D-gluconate. ATP + 2-Keto-D-gluconic acid <=> ADP + 6-Phospho-2-dehydro-D-gluconate (R02658, EC 2.7.1.13). Catalysed by dehydrogluconokinase: PFLU_2714.
  6-Phospho-2-dehydro-D-gluconate <=> 6-Phospho-D-gluconate. 6-Phospho-D-gluconate + NAD+ <=> 6-Phospho-2-dehydro-D-gluconate + NADH + H+ (R02032, EC 1.1.1.43). Catalysed by phosphogluconate 2-dehydrogenase: PFLU_2712.
  6-Phospho-2-dehydro-D-gluconate <=> 6-Phospho-D-gluconate. 6-Phospho-D-gluconate + NADP+ <=> 6-Phospho-2-dehydro-D-gluconate + NADPH + H+ (R02034, EC 1.1.1.43). Catalysed by phosphogluconate 2-dehydrogenase: PFLU_2712.
  beta-D-Fructose 6-phosphate <=> alpha-D-Glucose 6-phosphate. alpha-D-Glucose 6-phosphate <=> beta-D-Fructose 6-phosphate (R02740, EC 5.3.1.9). Catalysed by glucose-6-phosphate isomerase: PFLU_5243.
  2-Deoxy-D-ribose 5-phosphate <=> Deoxyribose. 2-Deoxy-D-ribose 5-phosphate + ADP <=> Deoxyribose + ATP (R02750, EC 2.7.1.15). Catalysed by ribokinase: PFLU_4156.
  3-Oxoacyl-[acyl-carrier protein] <=> (3R)-3-Hydroxyacyl-[acyl-carrier protein]. (3R)-3-Hydroxyacyl-[acyl-carrier protein] + NADP+ <=> 3-Oxoacyl-[acyl-carrier protein] + NADPH + H+ (R02767, EC 1.1.1.100). Catalysed by 3-oxoacyl-[acyl-carrier protein] reductase: fabG, PFLU_0654, PFLU_1075, PFLU_1076, PFLU_1988, PFLU_1989, PFLU_2093, PFLU_3067, PFLU_3194, PFLU_3283, PFLU_3528, PFLU_4646, PFLU_4705.
  (3R)-3-Hydroxyacyl-[acyl-carrier protein] <=> trans-2,3-Dehydroacyl-[acyl-carrier protein]. (3R)-3-Hydroxyacyl-[acyl-carrier protein] <=> trans-2,3-Dehydroacyl-[acyl-carrier protein] + H2O (R10208, EC 4.2.1.59). Catalysed by 3-hydroxyacyl-[acyl-carrier protein] dehydratase / trans-2-decenoyl-[acyl-carrier protein] isomerase: fabA; 3-hydroxyacyl-[acyl-carrier-protein] dehydratase: fabZ.
  UDP-N-acetylmuramoyl-L-alanine <=> UDP-N-acetylmuramoyl-L-alanyl-D-glutamate. ATP + UDP-N-acetylmuramoyl-L-alanine + D-Glutamate <=> ADP + Orthophosphate + UDP-N-acetylmuramoyl-L-alanyl-D-glutamate (R02783, EC 6.3.2.9). Catalysed by UDP-N-acetylmuramoylalanine--D-glutamate ligase: murD (PFLU_0945).
  UDP-N-acetylmuramoyl-L-alanyl-gamma-D-glutamyl-L-lysine <=> UDPMurNAc(oyl-L-Ala-D-gamma-Glu-L-Lys-D-Ala-D-Ala). ATP + UDP-N-acetylmuramoyl-L-alanyl-gamma-D-glutamyl-L-lysine + D-Alanyl-D-alanine <=> ADP + Orthophosphate + UDPMurNAc(oyl-L-Ala-D-gamma-Glu-L-Lys-D-Ala-D-Ala) (R04573, EC 6.3.2.10). Catalysed by UDP-N-acetylmuramoyl-tripeptide--D-alanyl-D-alanine ligase: murF.
  UDPMurNAc(oyl-L-Ala-D-gamma-Glu-L-Lys-D-Ala-D-Ala) <=> MurAc(oyl-L-Ala-D-gamma-Glu-L-Lys-D-Ala-D-Ala)-diphospho-undecaprenol. UDPMurNAc(oyl-L-Ala-D-gamma-Glu-L-Lys-D-Ala-D-Ala) + di-trans,poly-cis-Undecaprenyl phosphate <=> UMP + MurAc(oyl-L-Ala-D-gamma-Glu-L-Lys-D-Ala-D-Ala)-diphospho-undecaprenol (R05629, EC 2.7.8.13). Catalysed by phospho-N-acetylmuramoyl-pentapeptide-transferase: mraY.
  MurAc(oyl-L-Ala-D-gamma-Glu-L-Lys-D-Ala-D-Ala)-diphospho-undecaprenol <=> Undecaprenyl-diphospho-N-acetylmuramoyl-(N-acetylglucosamine)-L-alanyl-gamma-D-glutamyl-L-lysyl-D-alanyl-D-alanine. MurAc(oyl-L-Ala-D-gamma-Glu-L-Lys-D-Ala-D-Ala)-diphospho-undecaprenol + UDP-N-acetyl-alpha-D-glucosamine <=> Undecaprenyl-diphospho-N-acetylmuramoyl-(N-acetylglucosamine)-L-alanyl-gamma-D-glutamyl-L-lysyl-D-alanyl-D-alanine + UDP (R05662, EC 2.4.1.227). Catalysed by UDP-N-acetylglucosamine--N-acetylmuramyl-(pentapeptide) pyrophosphoryl-undecaprenol N-acetylglucosamine transferase: murG.
  XTP <=> Xanthosine 5'-phosphate. XTP + H2O <=> Xanthosine 5'-phosphate + Diphosphate (R02720, EC 3.6.1.66). Catalysed by XTP/dITP diphosphohydrolase: PFLU_5769.
  5-Hydroxyindoleacetaldehyde <=> Serotonin. Serotonin + H2O + Oxygen <=> 5-Hydroxyindoleacetaldehyde + Ammonia + Hydrogen peroxide (R02908, EC 1.4.3.4). Catalysed by monoamine oxidase: PFLU_4065.
  Pantetheine <=> Pantetheine 4'-phosphate. ATP + Pantetheine <=> ADP + Pantetheine 4'-phosphate (R02971, EC 2.7.1.33). Catalysed by type III pantothenate kinase: PFLU_5542.
  UDP-N-acetylmuramoyl-L-alanine <=> UDP-N-acetylmuramate. ATP + UDP-N-acetylmuramate + L-Alanine <=> ADP + Orthophosphate + UDP-N-acetylmuramoyl-L-alanine (R03193, EC 6.3.2.8). Catalysed by UDP-N-acetylmuramate--alanine ligase: murC (PFLU_0948).
  O-Acetyl-L-homoserine <=> L-Cystathionine. O-Acetyl-L-homoserine + L-Cysteine <=> L-Cystathionine + Acetate (R03217, EC 2.5.1.48). Catalysed by cystathionine gamma-synthase: PFLU_3407.
  4-Trimethylammoniobutanal <=> 4-Trimethylammoniobutanoate. 4-Trimethylammoniobutanal + NAD+ + H2O <=> 4-Trimethylammoniobutanoate + NADH + H+ (R03283, EC 1.2.1.3). Catalysed by aldehyde dehydrogenase (NAD+): PFLU_4056, PFLU_4112.
  4-Trimethylammoniobutanoate <=> Carnitine. 4-Trimethylammoniobutanoate + 2-Oxoglutarate + Oxygen <=> Carnitine + Succinate + CO2 (R02397, EC 1.14.11.1). Catalysed by gamma-butyrobetaine dioxygenase: PFLU_4654.
  2-Carboxy-2,5-dihydro-5-oxofuran-2-acetate <=> 3-Carboxy-cis,cis-muconate (R03307, EC 5.5.1.2). Catalysed by 3-carboxy-cis,cis-muconate cycloisomerase: pcaB (PFLU_1369).
  3-Carboxy-cis,cis-muconate <=> 3,4-Dihydroxybenzoate. 3,4-Dihydroxybenzoate + Oxygen <=> 3-Carboxy-cis,cis-muconate (R01631, EC 1.13.11.3). Catalysed by protocatechuate 3,4-dioxygenase, alpha subunit: pcaG (PFLU_1367); protocatechuate 3,4-dioxygenase, beta subunit: pcaH (PFLU_1366).
  2-Carboxy-2,5-dihydro-5-oxofuran-2-acetate <=> 2-Oxo-2,3-dihydrofuran-5-acetate. 2-Carboxy-2,5-dihydro-5-oxofuran-2-acetate <=> 2-Oxo-2,3-dihydrofuran-5-acetate + CO2 (R03470, EC 4.1.1.44). Catalysed by 4-carboxymuconolactone decarboxylase: pcaC (PFLU_0857), pcaC (PFLU_1371).
  3'-AMP <=> Adenosine. 3'-AMP + H2O <=> Adenosine + Orthophosphate (R01562, EC 3.1.3.6). Catalysed by 5'/3'-nucleotidase: surE, PFLU_2214.
  3'-UMP <=> Uridine. 3'-UMP + H2O <=> Uridine + Orthophosphate (R01877, EC 3.1.3.6). Catalysed by 5'/3'-nucleotidase: surE, PFLU_2214.
  Carbamate <=> Carbamoyl phosphate. ATP + Carbamate <=> ADP + Carbamoyl phosphate (R01395, EC 2.7.2.2, 6.3.5.5). Catalysed by carbamate kinase: PFLU_4893; carbamoyl-phosphate synthase large subunit: PFLU_5265; carbamoyl-phosphate synthase small subunit: carA.
  Glutaminyl-tRNA <=> L-Glutamine. ATP + L-Glutamine + tRNA(Gln) <=> AMP + Diphosphate + Glutaminyl-tRNA (R03652, EC 6.1.1.18). Catalysed by glutaminyl-tRNA synthetase: PFLU_3872.
  Aminoacetone <=> Methylglyoxal. Aminoacetone + H2O + Oxygen <=> Methylglyoxal + Ammonia + Hydrogen peroxide (R02529, EC 1.4.3.4). Catalysed by monoamine oxidase: PFLU_4065.
  Phylloquinone <=> Phylloquinol. Phylloquinone + NADH + H+ <=> Phylloquinol + NAD+ (R03816, EC 1.6.5.2). Catalysed by NAD(P)H dehydrogenase (quinone): PFLU_2771, PFLU_5457; NAD(P)H dehydrogenase (quinone): PFLU_3783.
  Glutaminyl-tRNA <=> L-Glutamyl-tRNA(Gln). Glutaminyl-tRNA + L-Glutamate + Orthophosphate + ADP <=> L-Glutamyl-tRNA(Gln) + L-Glutamine + ATP + H2O (R03905, EC 6.3.5.7). Catalysed by aspartyl-tRNA(Asn)/glutamyl-tRNA(Gln) amidotransferase subunit A: PFLU_1072, PFLU_1992, PFLU_3988; aspartyl-tRNA(Asn)/glutamyl-tRNA(Gln) amidotransferase subunit B: gatB (PFLU_0860); aspartyl-tRNA(Asn)/glutamyl-tRNA(Gln) amidotransferase subunit C: gatC (PFLU_0862).
  3'-CMP <=> Cytidine. 3'-CMP + H2O <=> Cytidine + Orthophosphate (R02370, EC 3.1.3.6). Catalysed by 5'/3'-nucleotidase: surE, PFLU_2214.
  2-Hydroxyglutarate <=> 2-Hydroxyglutaryl-CoA. Acetyl-CoA + 2-Hydroxyglutarate <=> Acetate + 2-Hydroxyglutaryl-CoA (R04000, EC 2.8.3.12). Catalysed by glutaconate CoA-transferase, subunit A: PFLU_1363; glutaconate CoA-transferase, subunit B: gctB (PFLU_1364).
  3-Hydroxyisovaleryl-CoA <=> 3-Methylcrotonyl-CoA. 3-Hydroxyisovaleryl-CoA <=> 3-Methylcrotonyl-CoA + H2O (R04137, EC 4.2.1.17). Catalysed by enoyl-CoA hydratase: PFLU_3030; 3-hydroxyacyl-CoA dehydrogenase / enoyl-CoA hydratase / 3-hydroxybutyryl-CoA epimerase: PFLU_4661; 3-hydroxyacyl-CoA dehydrogenase / enoyl-CoA hydratase / 3-hydroxybutyryl-CoA epimerase / enoyl-CoA isomerase: fadB.
  2-Aminoethylphosphonate <=> Phosphonoacetaldehyde. 2-Aminoethylphosphonate + Pyruvate <=> Phosphonoacetaldehyde + L-Alanine (R04152, EC 2.6.1.37). Catalysed by 2-aminoethylphosphonate-pyruvate transaminase: PFLU_3911.
  (2S,3S)-3-Hydroxy-2-methylbutanoyl-CoA <=> 2-Methylacetoacetyl-CoA. (2S,3S)-3-Hydroxy-2-methylbutanoyl-CoA + NAD+ <=> 2-Methylacetoacetyl-CoA + NADH + H+ (R04203, EC 1.1.1.35). Catalysed by 3-hydroxyacyl-CoA dehydrogenase / enoyl-CoA hydratase / 3-hydroxybutyryl-CoA epimerase: PFLU_4661; 3-hydroxyacyl-CoA dehydrogenase / enoyl-CoA hydratase / 3-hydroxybutyryl-CoA epimerase / enoyl-CoA isomerase: fadB.
  (2S,3S)-3-Hydroxy-2-methylbutanoyl-CoA <=> 2-Methylbut-2-enoyl-CoA. (2S,3S)-3-Hydroxy-2-methylbutanoyl-CoA <=> 2-Methylbut-2-enoyl-CoA + H2O (R04204, EC 4.2.1.17). Catalysed by enoyl-CoA hydratase: PFLU_3030; 3-hydroxyacyl-CoA dehydrogenase / enoyl-CoA hydratase / 3-hydroxybutyryl-CoA epimerase: PFLU_4661; 3-hydroxyacyl-CoA dehydrogenase / enoyl-CoA hydratase / 3-hydroxybutyryl-CoA epimerase / enoyl-CoA isomerase: fadB.
  2-Methylbut-2-enoyl-CoA <=> (S)-2-Methylbutanoyl-CoA. (S)-2-Methylbutanoyl-CoA + Acceptor <=> 2-Methylbut-2-enoyl-CoA + Reduced acceptor (R03172, EC 1.3.8.1, 1.3.8.7). Catalysed by butyryl-CoA dehydrogenase: PFLU_3029; acyl-CoA dehydrogenase: PFLU_3475, PFLU_3884, PFLU_4574.
  3-(3-Hydroxyphenyl)propanoic acid <=> 3-(2,3-Dihydroxyphenyl)propanoate. 3-(3-Hydroxyphenyl)propanoic acid + Oxygen + NADH + H+ <=> 3-(2,3-Dihydroxyphenyl)propanoate + H2O + NAD+ (R06786, EC 1.14.13.127). Catalysed by 3-(3-hydroxy-phenyl)propionate hydroxylase: PFLU_3081, PFLU_4110.
  Phenylpropanoate <=> cis-3-(Carboxy-ethyl)-3,5-cyclo-hexadiene-1,2-diol. Phenylpropanoate + Oxygen + NADH + H+ <=> cis-3-(Carboxy-ethyl)-3,5-cyclo-hexadiene-1,2-diol + NAD+ (R06782, EC 1.14.12.19). Catalysed by 3-phenylpropionate/trans-cinnamate dioxygenase ferredoxin reductase component: PFLU_2392; 3-phenylpropionate/trans-cinnamate dioxygenase ferredoxin component: PFLU_2391.
  5-Hydroxyindoleacetaldehyde <=> 5-Hydroxyindoleacetate. 5-Hydroxyindoleacetaldehyde + NAD+ + H2O <=> 5-Hydroxyindoleacetate + H+ + NADH (R04903, EC 1.2.1.3). Catalysed by aldehyde dehydrogenase (NAD+): PFLU_4056, PFLU_4112.
  5-Hydroxykynurenamine <=> 4,6-Dihydroxyquinoline. 5-Hydroxykynurenamine + H2O + Oxygen <=> 4,6-Dihydroxyquinoline + Ammonia + Hydrogen peroxide + H2O (R04908, EC 1.4.3.4). Catalysed by monoamine oxidase: PFLU_4065.
  Se-Methyl-L-selenocysteine <=> Methaneselenol. Se-Methyl-L-selenocysteine + H2O <=> Pyruvate + Ammonia + Methaneselenol (R09366, EC 4.4.1.1). Catalysed by cystathionine gamma-lyase: PFLU_3407.
  L-Selenocysteine <=> L-Selenocystathionine. O-Phosphorylhomoserine + L-Selenocysteine <=> L-Selenocystathionine + Orthophosphate (R04944, EC 2.5.1.48). Catalysed by cystathionine gamma-synthase: PFLU_3407.
  L-Selenocystathionine <=> Selenohomocysteine. L-Selenocystathionine + H2O <=> Selenohomocysteine + Ammonia + Pyruvate (R04941, EC 4.4.1.13). Catalysed by cysteine-S-conjugate beta-lyase: PFLU_2239; cysteine-S-conjugate beta-lyase: PFLU_2793.
  Selenohomocysteine <=> L-Selenomethionine. Selenohomocysteine + 5-Methyltetrahydropteroyltri-L-glutamate <=> L-Selenomethionine + Tetrahydropteroyltri-L-glutamate (R09365, EC 2.1.1.13, 2.1.1.14). Catalysed by 5-methyltetrahydrofolate--homocysteine methyltransferase: PFLU_2662; 5-methyltetrahydropteroyltriglutamate--homocysteine methyltransferase: PFLU_3570.
  L-Selenomethionine <=> Methaneselenol. L-Selenomethionine + H2O <=> Methaneselenol + Ammonia + 2-Oxobutanoate (R04770, EC 4.4.1.1, 4.4.1.11). Catalysed by cystathionine gamma-lyase: PFLU_3407; methionine-gamma-lyase: PFLU_2558.
  L-Selenomethionine <=> Selenomethionyl-tRNA(Met). ATP + L-Selenomethionine + tRNA(Met) <=> AMP + Diphosphate + Selenomethionyl-tRNA(Met) (R04773, EC 6.1.1.10). Catalysed by methionyl-tRNA synthetase: metG (PFLU_1161).
  L-Selenocysteine <=> L-Selenocystathionine. O-Succinyl-L-homoserine + L-Selenocysteine <=> L-Selenocystathionine + Succinate (R04946, EC 2.5.1.48). Catalysed by cystathionine gamma-synthase: PFLU_3407.
  Guanosine 3'-phosphate <=> Guanosine. Guanosine 3'-phosphate + H2O <=> Guanosine + Orthophosphate (R02148, EC 3.1.3.6). Catalysed by 5'/3'-nucleotidase: surE, PFLU_2214.
  trans-3-Chloroacrylic acid <=> trans-3-Chloroallyl aldehyde. trans-3-Chloroallyl aldehyde + H2O <=> trans-3-Chloroacrylic acid + 2 H+ (R05237, EC 1.2.1.3). Catalysed by aldehyde dehydrogenase (NAD+): PFLU_4056, PFLU_4112.
  trans-3-Chloroallyl aldehyde <=> trans-3-Chloro-2-propene-1-ol. trans-3-Chloro-2-propene-1-ol + NAD+ <=> trans-3-Chloroallyl aldehyde + NADH + H+ (R05233, EC 1.1.1.1). Catalysed by alcohol dehydrogenase: PFLU_4115; S-(hydroxymethyl)glutathione dehydrogenase / alcohol dehydrogenase: adhC; alcohol dehydrogenase: PFLU_1412.
  cis-3-Chloroacrylic acid <=> cis-3-Chloroallyl aldehyde. cis-3-Chloroallyl aldehyde + H2O <=> cis-3-Chloroacrylic acid + 2 H+ (R05238, EC 1.2.1.3). Catalysed by aldehyde dehydrogenase (NAD+): PFLU_4056, PFLU_4112.
  cis-3-Chloroallyl aldehyde <=> cis-3-Chloro-2-propene-1-ol. cis-3-Chloro-2-propene-1-ol + NAD+ <=> cis-3-Chloroallyl aldehyde + NADH + H+ (R05234, EC 1.1.1.1). Catalysed by alcohol dehydrogenase: PFLU_4115; S-(hydroxymethyl)glutathione dehydrogenase / alcohol dehydrogenase: adhC; alcohol dehydrogenase: PFLU_1412.
  Chloroacetic acid <=> Chloroacetaldehyde. Chloroacetaldehyde + NAD+ + H2O <=> Chloroacetic acid + NADH + H+ (R05286, EC 1.2.1.3). Catalysed by aldehyde dehydrogenase (NAD+): PFLU_4056, PFLU_4112.
  Chloroacetic acid <=> Glycolate. Chloroacetic acid + H2O <=> Glycolate + Hydrochloric acid (R05287, EC 3.8.1.2, 3.8.1.3). Catalysed by 2-haloacid dehalogenase: PFLU_4049; haloacetate dehalogenase: PFLU_2052.
  cis-2-Chloro-4-carboxymethylenebut-2-en-1,4-olide <=> 2-Chloromaleylacetate. cis-2-Chloro-4-carboxymethylenebut-2-en-1,4-olide + H2O <=> 2-Chloromaleylacetate (R05511, EC 3.1.1.45). Catalysed by carboxymethylenebutenolidase: PFLU_3464.
  D-Galactarate <=> 5-Dehydro-4-deoxy-D-glucarate. D-Galactarate <=> 5-Dehydro-4-deoxy-D-glucarate + H2O (R05608, EC 4.2.1.42). Catalysed by galactarate dehydratase: garD (PFLU_0852).
  Cobalt-precorrin 3 <=> Cobalt-precorrin 4. Cobalt-precorrin 3 + S-Adenosyl-L-methionine <=> Cobalt-precorrin 4 + S-Adenosyl-L-homocysteine (R05809, EC 2.1.1.131). Catalysed by cobalt-precorrin 5A hydrolase / cobalt-factor III methyltransferase / precorrin-3B C17-methyltransferase: PFLU_0607.
  L-Allothreonine <=> Glycine. L-Allothreonine <=> Glycine + Acetaldehyde (R06171, EC 4.1.2.48). Catalysed by threonine aldolase: PFLU_4749, ltaE.
  (R,R)-Tartaric acid <=> 2-Hydroxy-3-oxosuccinate. (R,R)-Tartaric acid + NAD+ <=> 2-Hydroxy-3-oxosuccinate + NADH + H+ (R06180, EC 1.1.1.93). Catalysed by tartrate dehydrogenase/decarboxylase / D-malate dehydrogenase: PFLU_4038.
  4-Fluorocatechol <=> 3-Fluoro-cis,cis-muconate. 4-Fluorocatechol + Oxygen <=> 3-Fluoro-cis,cis-muconate (R08115, EC 1.13.11.1). Catalysed by catechol 1,2-dioxygenase: PFLU_5190.
  3-Fluoro-cis,cis-muconate <=> 4-Fluoromuconolactone (R08116, EC 5.5.1.1). Catalysed by muconate cycloisomerase: PFLU_5192.
  4-Fluoromuconolactone <=> 2-Maleylacetate. 4-Fluoromuconolactone + H2O <=> 2-Maleylacetate + Hydrofluoric acid (R08121, EC 3.1.1.45). Catalysed by carboxymethylenebutenolidase: PFLU_3464.
  Ethanol <=> Acetaldehyde. Ethanol + Ubiquinone <=> Acetaldehyde + Ubiquinol (R09479, EC 1.1.5.5). Catalysed by alcohol dehydrogenase (quinone), cytochrome c subunit: adhB, PFLU_2270.
  FADH2 <=> FAD. FADH2 + NAD+ <=> FAD + NADH + H+ (R09748, EC 1.5.1.36). Catalysed by 4-hydroxyphenylacetate 3-hydroxylase, reductase component: PFLU_3289.
  Reduced riboflavin <=> Riboflavin. Reduced riboflavin + NAD+ <=> Riboflavin + NADH + H+ (R09750, EC 1.5.1.36). Catalysed by 4-hydroxyphenylacetate 3-hydroxylase, reductase component: PFLU_3289.
  1D-chiro-Inositol <=> 1-Keto-D-chiro-inositol. 1D-chiro-Inositol + NAD+ <=> 1-Keto-D-chiro-inositol + NADH + H+ (R09951, EC 1.1.1.369). Catalysed by myo-inositol 2-dehydrogenase / D-chiro-inositol 1-dehydrogenase: PFLU_2385, PFLU_2580.
  1-Keto-D-chiro-inositol <=> 2,4,6/3,5-Pentahydroxycyclohexanone (R09952, EC 5.3.99.11). Catalysed by 2-keto-myo-inositol isomerase: PFLU_2578.
  Linamarin <=> Acetone cyanohydrin. Linamarin + H2O <=> Acetone cyanohydrin + beta-D-Glucose (R10040, EC 3.2.1.21). Catalysed by beta-glucosidase: bglX, PFLU_4082.
  (2-Amino-1-hydroxyethyl)phosphonate <=> Glycine. (2-Amino-1-hydroxyethyl)phosphonate + Oxygen <=> Glycine + Orthophosphate (R10722, EC 1.13.11.78). Catalysed by 2-amino-1-hydroxyethylphosphonate dioxygenase (glycine-forming): PFLU_5807.
  (S)-2-Aminobutanoate <=> 2-Oxobutanoate. (S)-2-Aminobutanoate + 2-Oxoglutarate <=> 2-Oxobutanoate + L-Glutamate (R10991, EC 2.6.1.42). Catalysed by branched-chain amino acid aminotransferase: PFLU_3968.
  (S)-2-Aminobutanoate <=> gamma-L-Glutamyl-L-2-aminobutyrate. ATP + L-Glutamate + (S)-2-Aminobutanoate <=> ADP + Orthophosphate + gamma-L-Glutamyl-L-2-aminobutyrate (R10993, EC 6.3.2.2). Catalysed by glutamate---cysteine ligase: gshA.
  gamma-L-Glutamyl-L-2-aminobutyrate <=> Ophthalmate. ATP + gamma-L-Glutamyl-L-2-aminobutyrate + Glycine <=> ADP + Orthophosphate + Ophthalmate (R10994, EC 6.3.2.3). Catalysed by glutathione synthase: gshB.
  H. pylori KDO2-lipid IVA <=> Stearoyl-KDO2-lipid IVA. Octadecanoyl-[acyl-carrier protein] + H. pylori KDO2-lipid IVA <=> Stearoyl-KDO2-lipid IVA + Acyl-carrier protein (R12193, EC 2.3.1.-). Catalysed by Kdo2-lipid IVA lauroyltransferase/acyltransferase: htrB, PFLU_4368.
  Acyl-[acyl-carrier protein] <=> Acyl phosphate. Acyl-[acyl-carrier protein] + Orthophosphate <=> Acyl phosphate + Acyl-carrier protein (R12240, EC 2.3.1.274). Catalysed by phosphate acyltransferase: PFLU_4707.
  Daidzin <=> Daidzein. Daidzin + H2O <=> Daidzein + beta-D-Glucose (R13051, EC 3.2.1.21). Catalysed by beta-glucosidase: bglX, PFLU_4082.
  2-Aminoethylphosphonate <=> Phosphonoacetaldehyde. 2-Aminoethylphosphonate + Oxygen + H2O <=> Phosphonoacetaldehyde + Ammonia + Hydrogen peroxide (R13389, EC 1.5.3.27). Catalysed by 2-(methylaminoethyl)phosphonate oxidase: PFLU_5808.
  Acyl-[acyl-carrier protein] + Malonyl-[acyl-carrier protein] <=> 3-Oxoacyl-[acyl-carrier protein] + CO2 + Acyl-carrier protein (R02768, EC 2.3.1.179, 2.3.1.41). Catalysed by 3-oxoacyl-[acyl-carrier-protein] synthase I: PFLU_0423, fabB; 3-oxoacyl-[acyl-carrier-protein] synthase II: fabF, PFLU_3108, PFLU_4703.

## Other genes on the map
  PFLU_1892: Cytochrome-c oxidase (EC [K00404; EC 7.1.1.9]
  PFLU_3012: Cytochrome-c oxidase (EC [K00404; EC 7.1.1.9]
  PFLU_4553: Cytochrome-c oxidase (EC [K00404; EC 7.1.1.9]
  PFLU_4558: Cytochrome-c oxidase (EC [K00404; EC 7.1.1.9]
  PFLU_4554: Putative cytochrome oxidase subunit [K00405]
  PFLU_4559: Putative cytochrome oxidase subunit [K00405]
  PFLU_4556: Cbb3-type cytochrome c oxidase subunit [K00406]
  PFLU_4561: Cbb3-type cytochrome c oxidase subunit [K00406]
  petA (PFLU_0841): Ubiquinol-cytochrome c reductase iron-sulfur subunit (EC [K00411; EC 7.1.1.8]
  petB (PFLU_0842): Cytochrome b [K00412]
  PFLU_0843: Cytochrome c1 [K00413]
  PFLU_0184: Putative fatty acid desaturase [K00507; EC 1.14.19.1]
  atpB (PFLU_6124): ATP synthase [K02108]
  atpF (PFLU_6122): ATP synthase subunit b (ATP synthase F(0) sector subunit b) (ATPase subunit I) (F-type ATPase subunit b) (F-ATPase subunit b) [K02109]
  atpE (PFLU_6123): ATP synthase [K02110]
  atpA (PFLU_6120): ATP synthase alpha chain [K02111; EC 7.1.2.2, 7.2.2.1]
  atpD (PFLU_6118): ATP synthase beta chain [K02112; EC 7.1.2.2, 7.2.2.1]
  atpH (PFLU_6121): ATP synthase delta chain [K02113]
  atpC (PFLU_6117): ATP synthase epsilon chain [K02114]
  atpG (PFLU_6119): ATP synthase gamma chain [K02115]
  PFLU_0060: Cytochrome c oxidase assembly protein CtaG [K02258]
  PFLU_0059: Cytochrome c oxidase subunit 1 (EC [K02274; EC 7.1.1.9]
  PFLU_0058: Cytochrome c oxidase subunit 2 (EC [K02275; EC 7.1.1.9]
  PFLU_0061: Cytochrome aa3 subunit 3 (EC (Cytochrome c oxidase polypeptide III) [K02276; EC 7.1.1.9]
  PFLU_5138: Cytochrome bo(3) ubiquinol oxidase subunit 3 (Cytochrome o ubiquinol oxidase subunit 3) (Oxidase bo(3) subunit 3) (Ubiquinol oxidase polypeptide III) (Ubiquinol oxidase subunit 3) [K02299]
  PFLU_5137: Cytochrome bo(3) ubiquinol oxidase subunit 4 (Cytochrome o ubiquinol oxidase subunit 4) (Oxidase bo(3) subunit 4) (Ubiquinol oxidase polypeptide IV) (Ubiquinol oxidase subunit 4) [K02300]
  rfaC (PFLU_0463): Lipopolysaccharide heptosyltransferase-1 (EC [K02841; EC 2.4.99.23]
  rfaF (PFLU_0462): ADP-heptose--LPS heptosyltransferase II [K02843; EC 2.4.99.24]
  rfaG (PFLU_0464): Lipopolysaccharide core biosynthesis protein [K02844; EC 2.4.1.-]
  rfaP (PFLU_0465): Lipopolysaccharide core heptose(I) kinase (EC [K02848; EC 2.7.1.235]
  PFLU_0941: Peptidoglycan D,D-transpeptidase FtsI (EC (Penicillin-binding protein 3) (PBP-3) [K03587; EC 3.4.16.4]
  mtgA (PFLU_5776): Biosynthetic peptidoglycan transglycosylase (EC (Glycan polymerase) (Peptidoglycan glycosyltransferase MtgA) (PGT) [K03814; EC 2.4.99.28]
  PFLU_3293: Oxidoreductase alpha subunit [K03862; EC 1.14.13.82]
  PFLU_3294: Putative vanillate O-demethylase oxidoreductase (EC [K03863]
  ndh (PFLU_0783): NADH dehydrogenase II [K03885; EC 1.6.5.9]
  PFLU_5223: Penicillin-binding protein 1B (PBP-1b) (PBP1b) (Murein polymerase) [K05365; EC 2.4.99.28, 3.4.16.4]
  PFLU_0406: DD-transpeptidase (EC (EC (Penicillin-binding protein 1A) (Penicillin-insensitive transglycosylase) (Penicillin-sensitive transpeptidase) (Peptidoglycan TGase) [K05366; EC 2.4.99.28, 3.4.16.4]
  PFLU_0631: Penicillin-insensitive transglycosylase (EC (Peptidoglycan TGase) [K05367; EC 2.4.99.28]
  PFLU_6112: Penicillin-insensitive transglycosylase (EC (Peptidoglycan TGase) [K05367; EC 2.4.99.28]
  mrdA (PFLU_2064): Peptidoglycan D,D-transpeptidase MrdA (EC (Penicillin-binding protein 2) (PBP-2) [K05515; EC 3.4.16.4]
  PFLU_5423: Peptidoglycan D,D-transpeptidase MrdA (EC (Penicillin-binding protein 2) (PBP-2) [K05515; EC 3.4.16.4]
  PFLU_5419: Serine-type D-Ala-D-Ala carboxypeptidase (EC [K07258; EC 3.4.16.4]
  PFLU_1023: Putative penicillin-binding exported protein [K07259; EC 3.4.16.4, 3.4.21.-]
  PFLU_4599: Family S13 unassigned peptidase [K07259; EC 3.4.16.4, 3.4.21.-]
  PFLU_1512: Uncharacterized protein [K08738]
  PFLU_1893: Cytochrome c domain-containing protein [K08738]
  PFLU_2196: Putative oxidoreductase [K10531; EC 1.14.13.195, 1.14.13.196]
  PFLU_3975: Putative L-ornithine 5-monooxygenase [K10531; EC 1.14.13.195, 1.14.13.196]
  PFLU_0134: Putative membrane protein [K14340; EC 2.4.1.-]
  PFLU_4847: Uncharacterized protein [K18479; EC 5.3.1.31]
  PFLU_5801: Uncharacterized protein [K21830; EC 3.1.3.75]

## Modules complete in this genome
  Valine/isoleucine biosynthesis, pyruvate => valine / 2-oxobutanoate => isoleucine (M00019)
  Serine biosynthesis, glycerate-3P => serine (M00020)
  Cysteine biosynthesis, serine => cysteine (M00021)
  Shikimate pathway, phosphoenolpyruvate + erythrose-4P => chorismate (M00022)
  Tryptophan biosynthesis, chorismate => tryptophan (M00023)
  Phenylalanine biosynthesis, chorismate => phenylpyruvate => phenylalanine (M00024)
  Riboflavin biosynthesis, plants and bacteria, GTP => riboflavin/FMN/FAD (M00125)
  Tetrahydrofolate biosynthesis, GTP => THF (M00126)
  Histidine biosynthesis, PRPP => histidine (M00026)
  Ornithine biosynthesis, glutamate => ornithine (M00028)
  Methionine degradation (M00035)
  Pyrimidine degradation, uracil => beta-alanine, thymine => 3-aminoisobutanoate (M00046)
  De novo purine biosynthesis, PRPP + glutamine => IMP (M00048)
  Adenine ribonucleotide biosynthesis, IMP => ADP,ATP (M00049)
  Guanine ribonucleotide biosynthesis, IMP => GDP,GTP (M00050)
  Pyrimidine ribonucleotide biosynthesis, UMP => UDP/UTP,CDP/CTP (M00052)
  Cytochrome c oxidase, cbb3-type (M00156)
  Polyamine biosynthesis, arginine => ornithine => putrescine (M00134)
  Deoxyribonucleotide biosynthesis, ADP/GDP/CDP/UDP => dATP/dGTP/dCTP/dUTP (M00053)
  Leucine degradation, leucine => acetoacetate + acetyl-CoA (M00036)
  Tyrosine biosynthesis, chorismate => arogenate => tyrosine (M00040)
  beta-Oxidation, acyl-CoA synthesis (M00086)
  CMP-KDO biosynthesis, ribulose-5P => CMP-KDO (M00063)
  Cysteine biosynthesis, homocysteine + serine => cysteine (M00338)
  Tyrosine degradation, tyrosine => homogentisate (M00044)
  Histidine degradation, histidine => N-formiminoglutamate => glutamate (M00045)
  NADH:quinone oxidoreductase, prokaryotes (M00144)
  Succinate dehydrogenase, prokaryotes (M00149)
  Citrate cycle, first carbon oxidation, oxaloacetate => 2-oxoglutarate (M00010)
  Citrate cycle, second carbon oxidation, 2-oxoglutarate => oxaloacetate (M00011)
  Glycolysis, core module involving three-carbon compounds (M00002)
  Gluconeogenesis, oxaloacetate => fructose-6P (M00003)
  Pentose phosphate pathway (Pentose phosphate cycle) (M00004)
  PRPP biosynthesis, ribose-5P => PRPP (M00005)
  Pentose phosphate pathway, oxidative phase, glucose-6P => ribulose-5P (M00006)
  NAD biosynthesis, aspartate => quinolinate => NAD (M00115)
  Ubiquinone biosynthesis, prokaryotes, chorismate (+ polyprenyl-PP) => ubiquinol (M00117)
  Glutathione biosynthesis, glutamate => glutathione (M00118)
  Pentose phosphate pathway, non-oxidative phase, fructose-6P => ribose-5P (M00007)
  Entner-Doudoroff pathway, glucose-6P => glyceraldehyde-3P + pyruvate (M00008)
  Citrate cycle (TCA cycle, Krebs cycle) (M00009)
  Proline biosynthesis, glutamate => proline (M00015)
  Lysine biosynthesis, succinyl-DAP pathway, aspartate => lysine (M00016)
  Methionine biosynthesis, aspartate => homoserine => methionine (M00017)
  Threonine biosynthesis, aspartate => homoserine => threonine (M00018)
  Coenzyme A biosynthesis, pantothenate => CoA (M00120)
  Heme biosynthesis, plants and bacteria, glutamate => heme (M00121)
  Cobalamin biosynthesis, cobyrinate a,c-diamide => cobalamin (M00122)
  Biotin biosynthesis, pimeloyl-ACP/CoA => biotin (M00123)
  Pyridoxal phosphate biosynthesis, erythrose-4P => pyridoxal-P (M00124)
  Assimilatory sulfate reduction, sulfate => H2S (M00176)
  Homoprotocatechuate degradation, homoprotocatechuate => 2-oxohept-3-enedioate (M00533)
  Cytochrome bc1 complex respiratory unit (M00151)
  Cytochrome c oxidase, prokaryotes (M00155)
  UDP-Glc biosynthesis, Glc => UDP-Glc (M00549)
  Galactonate degradation, De Ley-Doudoroff pathway, galactonate => glycerate-3P (M00552)
  Betaine biosynthesis, choline => betaine (M00555)
  Glycine cleavage system (M00621)
  Cytochrome o ubiquinol oxidase (M00417)
  Nicotinate degradation, nicotinate => fumarate (M00622)
  Anthranilate degradation, anthranilate => catechol (M00637)
  Catechol ortho-cleavage, catechol => 3-oxoadipate (M00568)
  Isoleucine biosynthesis, threonine => 2-oxobutanoate => isoleucine (M00570)
  F-type ATPase, prokaryotes and chloroplasts (M00157)
  Leucine biosynthesis, 2-oxoisovalerate => 2-oxoisocaproate (M00432)
  Fatty acid biosynthesis, initiation (M00082)
  Fatty acid biosynthesis, elongation (M00083)
  Pyruvate oxidation, pyruvate => acetyl-CoA (M00307)
  beta-Oxidation (M00087)
  Phosphatidylethanolamine (PE) biosynthesis, PA => PS => PE (M00093)
  Arginine biosynthesis, ornithine => arginine (M00844)
  Siroheme biosynthesis, glutamyl-tRNA => siroheme (M00846)
  dTDP-L-Rha biosynthesis, Glc-1P => dTDP-L-Rha (M00793)
  Arginine succinyltransferase pathway, arginine => glutamate (M00879)
  Lipoic acid biosynthesis, plants and bacteria, octanoyl-ACP => dihydrolipoyl-E2/H (M00881)
  Molybdenum cofactor biosynthesis, GTP => molybdenum cofactor (M00880)
  Pyrimidine deoxyribonucleotide biosynthesis, UDP => dTTP (M00938)
  Betaine degradation, bacteria, betaine => pyruvate (M00975)
  UDP-L-FucNAc biosynthesis, UDP-GlcNAc => UDP-L-FucNAc (M00923)
  Hydroxyproline degradation, trans-4-hydroxy-L-proline => 2-oxoglutarate (M00948)
  Proline degradation, proline => glutamate (M00970)
  Lysine degradation, bacteria, L-lysine => glutarate => succinate/acetyl-CoA (M00957)
  Guanine ribonucleotide degradation, GMP => Urate (M00959)
  UDP-GlcNAc biosynthesis, prokaryotes, Fru-6P => UDP-GlcNAc (M00909)
  Adenine ribonucleotide degradation, AMP => Urate (M00958)
  UDP-MurNAc biosynthesis, Fru-6P => UDP-MurNAc (M00995)
  GDP-L-Fuc biosynthesis, GDP-Man => GDP-L-Fuc (M01016)
  PreQ1 biosynthesis, GTP => 7-Aminomethyl-7-deazaguanine (M00988)
  UDP-MurNAc biosynthesis, anhMurNAc => UDP-MurNAc (M00996)
  Methylcitrate cycle (M00982)
  GDP-Man biosynthesis, Fru-6P => GDP-Man (M01000)

## Related pathways
  Glycolysis / Gluconeogenesis; Citrate cycle (TCA cycle); Pentose phosphate pathway; Pentose and glucuronate interconversions; Fructose and mannose metabolism; Galactose metabolism; Ascorbate and aldarate metabolism; Fatty acid biosynthesis; Fatty acid degradation; Ubiquinone and other terpenoid-quinone biosynthesis; Oxidative phosphorylation; Arginine biosynthesis; Purine metabolism; Pyrimidine metabolism; Alanine, aspartate and glutamate metabolism; Glycine, serine and threonine metabolism; Monobactam biosynthesis; Cysteine and methionine metabolism; Valine, leucine and isoleucine degradation; Valine, leucine and isoleucine biosynthesis; Lysine biosynthesis; Lysine degradation; Arginine and proline metabolism; Carbapenem biosynthesis; Histidine metabolism; Tyrosine metabolism; Phenylalanine metabolism; Chlorocyclohexane and chlorobenzene degradation; Benzoate degradation; Fluorobenzoate degradation; Tryptophan metabolism; Phenylalanine, tyrosine and tryptophan biosynthesis; Novobiocin biosynthesis; beta-Alanine metabolism; Taurine and hypotaurine metabolism; Phosphonate and phosphinate metabolism; Selenocompound metabolism; Cyanoamino acid metabolism; D-Amino acid metabolism; Glutathione metabolism; Starch and sucrose metabolism; Amino sugar and nucleotide sugar metabolism; Streptomycin biosynthesis; Polyketide sugar unit biosynthesis; Acarbose and validamycin biosynthesis; Lipopolysaccharide biosynthesis; O-Antigen nucleotide sugar biosynthesis; Exopolysaccharide biosynthesis; Peptidoglycan biosynthesis; Teichoic acid biosynthesis; Glycerolipid metabolism; Inositol phosphate metabolism; Glycerophospholipid metabolism; Ether lipid metabolism; alpha-Linolenic acid metabolism; Pyruvate metabolism; Xylene degradation; Toluene degradation; Chloroalkane and chloroalkene degradation; Naphthalene degradation; Aminobenzoate degradation; Glyoxylate and dicarboxylate metabolism; Nitrotoluene degradation; Propanoate metabolism; Styrene degradation; Butanoate metabolism; C5-Branched dibasic acid metabolism; One carbon pool by folate; Methane metabolism; Carbon fixation by Calvin cycle; Other carbon fixation pathways; Thiamine metabolism; Riboflavin metabolism; Vitamin B6 metabolism; Nicotinate and nicotinamide metabolism; Pantothenate and CoA biosynthesis; Biotin metabolism; Lipoic acid metabolism; Folate biosynthesis; Atrazine degradation; Porphyrin metabolism; Terpenoid backbone biosynthesis; Pinene, camphor and geraniol degradation; Nitrogen metabolism; Sulfur metabolism; Caprolactam degradation; Degradation of flavonoids; Biosynthesis of various alkaloids; Biosynthesis of various plant secondary metabolites; Biosynthesis of unsaturated fatty acids
